Glycerolipid metabolism in Prevotella melaninogenica (strain ATCC 25845 / DSM 7089 / JCM 6325 / VPI 2381 / B282)
Subsystem of Path2Models BMID000000141768, a genome-scale metabolic model of Prevotella melaninogenica (strain ATCC 25845 / DSM 7089 / JCM 6325 / VPI 2381 / B282). It holds 3 reactions and 4 genes.
The model assigns no subsystems; reactions are grouped by the KEGG pathway of their KEGG reaction, so a group may be only a fragment of its pathway. Arrows are two-way because the pipeline did not curate directions.

reaction | equation | compartment | EC | gene rule | PMID
ATP:(R)-glycerate 3-phosphotransferase | H(+) + 3-phospho-D-glycerate + ADP <=> D-glycerate + ATP | intracellular | 2.7.1.31 | HMPREF0659_RS04190 [HMPREF0659_A5842] or MetaCyc_GH7V_837_MONOMER | -
acyl-CoA:1-acyl-sn-glycerol-3-phosphate 2-O-acyltransferase | a 1,2-diacylglycerol-3-phosphate + CoA <=> 1-acyl-sn-glycerol 3-phosphate + acyl-CoA | intracellular | 2.3.1.51 | HMPREF0659_RS05035 [HMPREF0659_A6002] | -
Digalactosyl-diacylglycerol galactohydrolase | 3-[alpha-D-galactosyl-(1->6)-beta-D-galactosyl]-1,2-diacyl-sn-glycerol + H2O <=> D-galactopyranose + 1,2-diacyl-3-beta-D-galactosyl-sn-glycerol | intracellular | 3.2.1.22 | HMPREF0659_RS06660 [HMPREF0659_A6322] | -

Genes: HMPREF0659_RS04190, MetaCyc_GH7V_837_MONOMER, HMPREF0659_RS05035, HMPREF0659_RS06660